Exchange/demand reaction in Staphylococcus aureus subsp aureus M876
Subsystem of AGORA2 Staphylococcus aureus subsp aureus M876, a genome-scale metabolic model of Staphylococcus aureus subsp aureus M876, version 2.01. It holds 179 reactions and 111 genes.

1. Demand for ATP, Cytosolic
   ATP + Water → ADP + proton + hydrogenphosphate  (cytosol)

2. DNA replication
   → DNA replication  (cytosol)
   Genes: SAEG_RS13070 and SAEG_RS07160 and SAEG_RS13065 and SAEG_RS07155 and SAEG_RS14070 and SAEG_RS15035 and SAEG_RS12330 and SAEG_RS13635 and SAEG_RS14530 and unknown gene and SAEG_RS14065 and SAEG_RS12435 and SAEG_RS14945 and SAEG_RS09015 and SAEG_RS16285 and SAEG_RS16290 and SAEG_RS07175 and SAEG_RS09045 and SAEG_RS07180 and SAEG_RS14410 and unknown gene and SAEG_RS12515 and (SAEG_RS17140 or SAEG_RS08650)

3. Protein biosynthesis
   → Protein biosynthesis  (cytosol)
   Genes: SAEG_RS14730 and SAEG_RS07225 and SAEG_RS04885 and SAEG_RS14810 and SAEG_RS04765 and SAEG_RS09360 and SAEG_RS04800 and SAEG_RS04870 and SAEG_RS12385 and SAEG_RS07150 and SAEG_RS16260 and SAEG_RS04900 and SAEG_RS04790 and SAEG_RS04925 and SAEG_RS04835 and unknown genes and SAEG_RS04850 and SAEG_RS07195 and SAEG_RS12240 and SAEG_RS12630 and SAEG_RS04910 and SAEG_RS04760 and SAEG_RS11915 and SAEG_RS17260 and SAEG_RS04905 and SAEG_RS12470 and (SAEG_RS04860 or SAEG_RS12985) and SAEG_RS09170 and SAEG_RS04915 and SAEG_RS04875 and SAEG_RS08655 and SAEG_RS14940 and SAEG_RS04890 and SAEG_RS04845 and SAEG_RS14800 and SAEG_RS04830 and SAEG_RS12545 and SAEG_RS11965 and SAEG_RS14925 and (SAEG_RS09210 or SAEG_RS0103630) and SAEG_RS09305 and SAEG_RS15165 and SAEG_RS14920 and SAEG_RS14850 and (SAEG_RS17800 or SAEG_RS14355 or SAEG_RS12980) and SAEG_RS14475 and SAEG_RS14525 and SAEG_RS11265 and SAEG_RS04840 and SAEG_RS14675 and SAEG_RS09075 and SAEG_RS15310 and SAEG_RS09700 and SAEG_RS15115 and SAEG_RS09395 and SAEG_RS04805 and SAEG_RS16270 and SAEG_RS04855 and SAEG_RS08645 and SAEG_RS09390 and SAEG_RS12345 and SAEG_RS16265 and SAEG_RS14725 and SAEG_RS11970 and SAEG_RS04880 and SAEG_RS09365 and SAEG_RS12455 and SAEG_RS13550 and SAEG_RS04865 and SAEG_RS09315 and SAEG_RS09355 and unknown gene and SAEG_RS04895 and SAEG_RS04810 and SAEG_RS04920 and SAEG_RS04930

4. RNA transcription
   → RNA transcription  (cytosol)
   Genes: SAEG_RS07250 and SAEG_RS13565 and SAEG_RS12465 and unknown gene and SAEG_RS12430 and SAEG_RS09380 and SAEG_RS07255 and SAEG_RS09375 and SAEG_RS07145 and SAEG_RS14405 and SAEG_RS04795 and unknown gene and SAEG_RS12595

Boundary reactions, cytosol, leaves the system: 4-Hydroxy-benzyl alcohol; 5-deoxyribose; 5-Methylthio-D-ribose; S-Adenosyl-4-methylthio-2-oxobutanoate; Hydroquinone; Sodium; Biotin; 5-Deoxyadenosine; teichuronic acid (GlcA + GalNac, 45 repeating unit).

Boundary reactions, cytosol, both ways: 4,5-dihydroxy-2,3-pentanedione; Produced biomass; Peptidoglycan polymer (n-1 subunits); Sulfur.

Boundary reactions, extracellular space, both ways: 2-Oxobutanoate; 4-Amino-5-hydroxymethyl-2-methylpyrimidine; 5-Aminosalicylic Acid (Mesalamine); Acetate; N-Acetyl-5-Aminosalicylic Acid; Acetaldehyde; N-acetyl-D-glucosamine; N-Acetylisoniazid; N-acetylneuraminate; (R)-Acetoin; Adenine; Adenosine; Adenosylcobalamin; 2-Oxoglutarate; D-alanine; L-alanine; L-alanyl-L-aspartate; L-alanyl-L-glutamine; L-alanyl-L-glutamate; L-alanylglycine; L-alanyl-L-histidine; L-alanyl-L-leucine; L-alanyl-L-threonine; L-arabinose; Arbutin; L-arginine; Arsenobetaine; arsenite; arsenate; L-aspartate; Biotin; benzoate; Benzamide; calcium(2+); Cob(I)alamin; Cadmium; L-cysteinylglycine; Choline; Choline sulfate; Citrate; Chloride; Carbon dioxide; Co2+; L-Carnitine; crotonobetaine; Cu2+; L-cysteine; Cytidine; 2-deoxyadenosine; Deoxycytidine; Gemcitabine; 2,2-Difluorodeoxyuridine; Deoxyguanosine; Diacetyl; Deoxyinosine; 2-deoxy-D-ribose; Deoxyuridine; Ethanol; formaldehyde; Fe2+; Fe3+; Ferrichrome; Formate; D-Fructose; L-Fucose 1-phosphate; D-Glucose 6-phosphate; D-Galactose; galactitol; D-Glucosamine; gamma-butyrobetaine; D-glucose; D-gluconate; L-glutamine; L-glutamate; Glycine; Glycyl-L-asparagine; Glycyl-L-aspartate; glycine betaine; Glycerol; Glycerol 3-phosphate; Gly-Cys; Glycyl-L-glutamine; Glycyl-L-glutamate; Glycylleucine; Glycyl-L-methionine; Glycylphenylalanine; Glycylproline; Glycyl-L-tyrosine; proton; Water; Hydrogen sulfide; Hg2+; L-histidine; L-isoleucine; Inosine; Isoniazid; potassium; D-lactate; L-lactate; Lactose; L-leucine; L-lysine; L-malate; Maltose; Maltohexaose; maltotriose; D-Mannose; D-Mannose 6-phosphate; methanol; D-Methionine; L-methionine; L-methionyl-L-alanine; L-methionine-R-sulfoxide; L-Methionine Sulfoxide; magnesium; Mn2+; D-Mannitol; Menaquinone 7; Menaquinone 8; Nitrous oxide; Sodium; Nicotinate; Nicotinamide; Ammonium; nickel; Nitric oxide; Nitrite; Nitrate; O2; Ornithine; Lead; Protoheme; hydrogenphosphate; Pimelate; (R)-Pantothenate; Diphosphate; L-proline; Putrescine; R406; R788 (Fostamatinib); D-ribose; Riboflavin; Salicin; D-glucitol; D-serine; L-serine; Siroheme; sulfate; Spermidine; Succinate.

Boundary reactions, extracellular space, both ways: Sucrose; Thiamin; Thymidine; trimethylamine; Trimethylamine N-oxide; Trehalose; uracil; Urea; Uridine; L-valine; Xanthine; Zinc.

Genes: SAEG_RS13070, SAEG_RS07160, SAEG_RS13065, SAEG_RS07155, SAEG_RS14070, SAEG_RS15035, SAEG_RS12330, SAEG_RS13635, SAEG_RS14530, SAEG_RS14065, SAEG_RS12435, SAEG_RS14945, SAEG_RS09015, SAEG_RS16285, SAEG_RS16290, SAEG_RS07175, SAEG_RS09045, SAEG_RS07180, SAEG_RS14410, SAEG_RS12515, SAEG_RS17140, SAEG_RS08650, SAEG_RS14730, SAEG_RS07225, SAEG_RS04885, SAEG_RS14810, SAEG_RS04765, SAEG_RS09360, SAEG_RS04800, SAEG_RS04870, SAEG_RS12385, SAEG_RS07150, SAEG_RS16260, SAEG_RS04900, SAEG_RS04790, SAEG_RS04925, SAEG_RS04835, SAEG_RS04850, SAEG_RS07195, SAEG_RS12240, SAEG_RS12630, SAEG_RS04910, SAEG_RS04760, SAEG_RS11915, SAEG_RS17260, SAEG_RS04905, SAEG_RS12470, SAEG_RS04860, SAEG_RS12985, SAEG_RS09170, SAEG_RS04915, SAEG_RS04875, SAEG_RS08655, SAEG_RS14940, SAEG_RS04890, SAEG_RS04845, SAEG_RS14800, SAEG_RS04830, SAEG_RS12545, SAEG_RS11965, SAEG_RS14925, SAEG_RS09210, SAEG_RS0103630, SAEG_RS09305, SAEG_RS15165, SAEG_RS14920, SAEG_RS14850, SAEG_RS17800, SAEG_RS14355, SAEG_RS12980, SAEG_RS14475, SAEG_RS14525, SAEG_RS11265, SAEG_RS04840, SAEG_RS14675, SAEG_RS09075, SAEG_RS15310, SAEG_RS09700, SAEG_RS15115, SAEG_RS09395, SAEG_RS04805, SAEG_RS16270, SAEG_RS04855, SAEG_RS08645, SAEG_RS09390, SAEG_RS12345, SAEG_RS16265, SAEG_RS14725, SAEG_RS11970, SAEG_RS04880, SAEG_RS09365, SAEG_RS12455, SAEG_RS13550, SAEG_RS04865, SAEG_RS09315, SAEG_RS09355, SAEG_RS04895, SAEG_RS04810, SAEG_RS04920, SAEG_RS04930, SAEG_RS07250, SAEG_RS13565, SAEG_RS12465, SAEG_RS12430, SAEG_RS09380, SAEG_RS07255, SAEG_RS09375, SAEG_RS07145, SAEG_RS14405, SAEG_RS04795, SAEG_RS12595